# Nucleotide metabolism - Streptococcus toyakuensis
KEGG pathway stoy01232
Organism: Streptococcus toyakuensis (Prokaryotes > Bacteria > Bacilli > Streptococcus)
Genes are placed on KEGG's reference pathway by orthology. The organism may not use every step.
Class: Pathway map

Deoxyribonucleotide biosynthesis, ADP/GDP/CDP/UDP => dATP/dGTP/dCTP/dUTP (module M00053, complete in this genome)
(1) ADP => dADP. dADP + Thioredoxin disulfide + H2O <=> Thioredoxin + ADP (R02017, EC 1.17.4.1). Catalysed by ribonucleoside-diphosphate reductase alpha chain: nrdE.1 (STYK_04920), nrdE (STYK_09520); ribonucleoside-diphosphate reductase beta chain: nrdF.1 (STYK_04900), nrdF (STYK_09510).
(2) dADP <=> dATP. ATP + dADP <=> ADP + dATP (R01137, EC 2.7.4.6). Catalysed by nucleoside-diphosphate kinase: ndk (STYK_17260).
(3) New starting compound: GDP => dGDP. dGDP + Thioredoxin disulfide + H2O <=> GDP + Thioredoxin (R02019, EC 1.17.4.1). Catalysed by ribonucleoside-diphosphate reductase alpha chain: nrdE.1, nrdE; ribonucleoside-diphosphate reductase beta chain: nrdF.1, nrdF.
(4) dGDP <=> dGTP. ATP + dGDP <=> ADP + dGTP (R01857, EC 2.7.4.6). Catalysed by nucleoside-diphosphate kinase: ndk.
(5) New starting compound: CDP => dCDP. dCDP + Thioredoxin disulfide + H2O <=> Thioredoxin + CDP (R02024, EC 1.17.4.1). Catalysed by ribonucleoside-diphosphate reductase alpha chain: nrdE.1, nrdE; ribonucleoside-diphosphate reductase beta chain: nrdF.1, nrdF.
(6) dCDP <=> dCTP. ATP + dCDP <=> ADP + dCTP (R02326, EC 2.7.4.6). Catalysed by nucleoside-diphosphate kinase: ndk.
(7) New starting compound: UDP <=> dUDP. dUDP + Thioredoxin disulfide + H2O <=> Thioredoxin + UDP (R02018, EC 1.17.4.1). Catalysed by ribonucleoside-diphosphate reductase alpha chain: nrdE.1, nrdE; ribonucleoside-diphosphate reductase beta chain: nrdF.1, nrdF.
(8) dUDP <=> dUTP. ATP + dUDP <=> ADP + dUTP (R02331, EC 2.7.4.6). Catalysed by nucleoside-diphosphate kinase: ndk.

Pyrimidine deoxyribonucleotide biosynthesis, UDP => dTTP (module M00938, complete in this genome)
(1) UDP <=> dUDP. Reaction R02018 (nrdE.1, nrdE, nrdF.1, nrdF), as in step 7 of module M00053.
(2) dUDP <=> dUTP. Reaction R02331 (ndk), as in step 8 of module M00053.
(3) dUTP => dUMP. dUTP + H2O <=> dUMP + Diphosphate (R02100, EC 3.6.1.23). Catalysed by dUTP diphosphatase: dut (STYK_00180).
(4) dUMP => dTMP. dUMP + 5,10-Methylenetetrahydrofolate <=> Dihydrofolate + dTMP (R02101, EC 2.1.1.45). Catalysed by thymidylate synthase: thyA (STYK_14170).
(5) dTMP => dTDP. ATP + dTMP <=> ADP + dTDP (R02094, EC 2.7.4.9). Catalysed by dTMP kinase: tmk (STYK_08500).
(6) dTDP <=> dTTP. ATP + dTDP <=> ADP + dTTP (R02093, EC 2.7.4.6). Catalysed by nucleoside-diphosphate kinase: ndk.

Guanine ribonucleotide biosynthesis, IMP => GDP,GTP (module M00050, complete in this genome)
(1) IMP => Xanthosine 5'-phosphate. IMP + NAD+ + H2O <=> Xanthosine 5'-phosphate + NADH + H+ (R01130, EC 1.1.1.205). Catalysed by IMP dehydrogenase: guaB (STYK_19530).
(2) Xanthosine 5'-phosphate => GMP. ATP + Xanthosine 5'-phosphate + Ammonia <=> AMP + Diphosphate + GMP (R01230, EC 6.3.5.2). Catalysed by GMP synthase (glutamine-hydrolysing): guaA (STYK_13100). Alternatively: ATP + Xanthosine 5'-phosphate + L-Glutamine + H2O <=> AMP + Diphosphate + GMP + L-Glutamate (R01231, EC 6.3.5.2). Catalysed by GMP synthase (glutamine-hydrolysing): guaA.
(3) GMP <=> GDP. ATP + GMP <=> ADP + GDP (R00332, EC 2.7.4.8). Catalysed by guanylate kinase: gmk (STYK_15720).
(4) GDP <=> GTP. ATP + GDP <=> ADP + GTP (R00330, EC 2.7.4.6). Catalysed by nucleoside-diphosphate kinase: ndk.

Pyrimidine ribonucleotide biosynthesis, UMP => UDP/UTP,CDP/CTP (module M00052, complete in this genome)
(1) UMP <=> UDP. ATP + UMP <=> ADP + UDP (R00158, EC 2.7.4.22). Catalysed by uridylate kinase: pyrH (STYK_08550).
(2) UDP <=> UTP. ATP + UDP <=> ADP + UTP (R00156, EC 2.7.4.6). Catalysed by nucleoside-diphosphate kinase: ndk.
(3) UTP => CTP. ATP + UTP + Ammonia <=> ADP + Orthophosphate + CTP (R00571, EC 6.3.4.2). Catalysed by CTP synthase: pyrG (STYK_03780). Alternatively: ATP + UTP + L-Glutamine + H2O <=> ADP + Orthophosphate + CTP + L-Glutamate (R00573, EC 6.3.4.2). Catalysed by CTP synthase: pyrG.
(4) CTP <=> CDP. ATP + CDP <=> ADP + CTP (R00570, EC 2.7.4.6). Catalysed by nucleoside-diphosphate kinase: ndk.

Adenine ribonucleotide biosynthesis, IMP => ADP,ATP (module M00049, complete in this genome)
(1) IMP => N6-(1,2-Dicarboxyethyl)-AMP. GTP + IMP + L-Aspartate <=> GDP + Orthophosphate + N6-(1,2-Dicarboxyethyl)-AMP (R01135, EC 6.3.4.4). Catalysed by adenylosuccinate synthase: purA (STYK_00160).
(2) N6-(1,2-Dicarboxyethyl)-AMP => AMP. N6-(1,2-Dicarboxyethyl)-AMP <=> Fumarate + AMP (R01083, EC 4.3.2.2). Catalysed by adenylosuccinate lyase: purB (STYK_00660).
(3) AMP <=> ADP. ATP + AMP <=> 2 ADP (R00127, EC 2.7.4.3). Catalysed by adenylate kinase: adk (STYK_17960).
(4) ADP <=> ATP. ATP + NDP <=> ADP + Nucleoside triphosphate (R00331, EC 2.7.4.6). Catalysed by nucleoside-diphosphate kinase: ndk.

Further reactions
  Inosine <=> Hypoxanthine. Inosine + Orthophosphate <=> Hypoxanthine + alpha-D-Ribose 1-phosphate (R01863, EC 2.4.2.1). Catalysed by purine-nucleoside phosphorylase: pnp_1 (STYK_07950); purine-nucleoside phosphorylase: deoD (STYK_07970).
  Guanosine <=> Guanine. Guanosine + Orthophosphate <=> Guanine + alpha-D-Ribose 1-phosphate (R02147, EC 2.4.2.1). Catalysed by purine-nucleoside phosphorylase: pnp_1; purine-nucleoside phosphorylase: deoD.
  Adenine <=> AMP. AMP + Diphosphate <=> Adenine + 5-Phospho-alpha-D-ribose 1-diphosphate (R00190, EC 2.4.2.7). Catalysed by adenine phosphoribosyltransferase: apt (STYK_15030).
  Hypoxanthine => IMP. IMP + Diphosphate <=> Hypoxanthine + 5-Phospho-alpha-D-ribose 1-diphosphate (R01132, EC 2.4.2.8). Catalysed by hypoxanthine phosphoribosyltransferase: hgt (STYK_00120).
  GMP => IMP. IMP + Ammonia + NADP+ <=> GMP + NADPH + H+ (R01134, EC 1.7.1.7). Catalysed by GMP reductase: guaC (STYK_12210).
  Deoxyguanosine <=> Guanine. Deoxyguanosine + Orthophosphate <=> Guanine + 2-Deoxy-D-ribose 1-phosphate (R01969, EC 2.4.2.1). Catalysed by purine-nucleoside phosphorylase: pnp_1; purine-nucleoside phosphorylase: deoD.
  Guanine => GMP. GMP + Diphosphate <=> Guanine + 5-Phospho-alpha-D-ribose 1-diphosphate (R01229, EC 2.4.2.22, 2.4.2.8). Catalysed by hypoxanthine phosphoribosyltransferase: hgt; xanthine phosphoribosyltransferase: xpt (STYK_04160).
  dGMP <=> dGDP. ATP + dGMP <=> ADP + dGDP (R02090, EC 2.7.4.8). Catalysed by guanylate kinase: gmk.
  Uracil => UMP. UMP + Diphosphate <=> Uracil + 5-Phospho-alpha-D-ribose 1-diphosphate (R00966, EC 2.4.2.9). Catalysed by uracil phosphoribosyltransferase: upp (STYK_13670); pyrimidine operon attenuation protein / uracil phosphoribosyltransferase: pyrR (STYK_12430).
  UMP => Uridine. UMP + H2O <=> Uridine + Orthophosphate (R00963, EC 3.1.3.-). Catalysed by pyrimidine 5'-nucleotidase: STYK_09630.
  Uridine => UMP. ATP + Uridine <=> ADP + UMP (R00964, EC 2.7.1.48). Catalysed by uridine kinase: udK (STYK_09200).
  Uridine => UMP. GTP + Uridine <=> GDP + UMP (R00968, EC 2.7.1.48). Catalysed by uridine kinase: udK.
  Uridine <=> Uracil. Uridine + Orthophosphate <=> Uracil + alpha-D-Ribose 1-phosphate (R01876, EC 2.4.2.2). Catalysed by pyrimidine-nucleoside phosphorylase: deoA (STYK_08030).
  CMP => Cytidine. CMP + H2O <=> Cytidine + Orthophosphate (R00511, EC 3.1.3.-). Catalysed by pyrimidine 5'-nucleotidase: STYK_09630.
  Cytidine => CMP. ATP + Cytidine <=> ADP + CMP (R00513, EC 2.7.1.48). Catalysed by uridine kinase: udK.
  CMP <=> CDP. ATP + CMP <=> ADP + CDP (R00512, EC 2.7.4.25). Catalysed by CMP/dCMP kinase: cmk (STYK_06100).
  Cytidine => CMP. GTP + Cytidine <=> GDP + CMP (R00517, EC 2.7.1.48). Catalysed by uridine kinase: udK.
  Cytidine => Uridine. Cytidine + H2O <=> Uridine + Ammonia (R01878, EC 3.5.4.5). Catalysed by cytidine deaminase: cdd (STYK_08050).
  Cytidine <=> Cytosine. Cytidine + Orthophosphate <=> Cytosine + alpha-D-Ribose 1-phosphate (R02296, EC 2.4.2.2). Catalysed by pyrimidine-nucleoside phosphorylase: deoA.
  dCMP => dUMP. dCMP + H2O <=> dUMP + Ammonia (R01663, EC 3.5.4.12). Catalysed by dCMP deaminase: comEB (STYK_13680).
  dUMP => dUDP. ATP + dUMP <=> ADP + dUDP (R02098, EC 2.7.4.9). Catalysed by dTMP kinase: tmk.
  dUMP => Deoxyuridine. dUMP + H2O <=> Deoxyuridine + Orthophosphate (R02102, EC 3.1.3.-). Catalysed by pyrimidine 5'-nucleotidase: STYK_09630.
  Deoxyuridine => dUMP. ATP + Deoxyuridine <=> ADP + dUMP (R02099, EC 2.7.1.21). Catalysed by thymidine kinase: tdk (STYK_10430).
  dCMP => Deoxycytidine. dCMP + H2O <=> Deoxycytidine + Orthophosphate (R01664, EC 3.1.3.-). Catalysed by pyrimidine 5'-nucleotidase: STYK_09630.
  dCMP <=> dCDP. ATP + dCMP <=> ADP + dCDP (R01665, EC 2.7.4.25). Catalysed by CMP/dCMP kinase: cmk.
  Deoxycytidine => Deoxyuridine. Deoxycytidine + H2O <=> Deoxyuridine + Ammonia (R02485, EC 3.5.4.5). Catalysed by cytidine deaminase: cdd.
  dTMP => Thymidine. dTMP + H2O <=> Thymidine + Orthophosphate (R01569, EC 3.1.3.-). Catalysed by pyrimidine 5'-nucleotidase: STYK_09630.
  Thymidine => dTMP. ATP + Thymidine <=> ADP + dTMP (R01567, EC 2.7.1.21). Catalysed by thymidine kinase: tdk.
  Thymidine <=> Thymine. Thymidine + Orthophosphate <=> Thymine + 2-Deoxy-D-ribose 1-phosphate (R01570, EC 2.4.2.2). Catalysed by pyrimidine-nucleoside phosphorylase: deoA.
  Adenosine <=> Adenine. Adenosine + Orthophosphate <=> Adenine + alpha-D-Ribose 1-phosphate (R01561, EC 2.4.2.1). Catalysed by purine-nucleoside phosphorylase: pnp_1; purine-nucleoside phosphorylase: deoD.
  Xanthine => Xanthosine 5'-phosphate. Xanthosine 5'-phosphate + Diphosphate <=> Xanthine + 5-Phospho-alpha-D-ribose 1-diphosphate (R02142, EC 2.4.2.22, 2.4.2.8). Catalysed by hypoxanthine phosphoribosyltransferase: hgt; xanthine phosphoribosyltransferase: xpt.
  Xanthosine <=> Xanthine. Xanthosine + Orthophosphate <=> Xanthine + alpha-D-Ribose 1-phosphate (R02297, EC 2.4.2.1). Catalysed by purine-nucleoside phosphorylase: pnp_1; purine-nucleoside phosphorylase: deoD.
  ATP => dATP. ATP + Formate <=> dATP + CO2 + H2O (R11634, EC 1.1.98.6). Catalysed by ribonucleoside-triphosphate reductase (formate): nrdD (STYK_18220).
  GTP => dGTP. GTP + Formate <=> dGTP + CO2 + H2O (R11633, EC 1.1.98.6). Catalysed by ribonucleoside-triphosphate reductase (formate): nrdD.
  UTP => dUTP. UTP + Formate <=> dUTP + CO2 + H2O (R11635, EC 1.1.98.6). Catalysed by ribonucleoside-triphosphate reductase (formate): nrdD.
  CTP => dCTP. CTP + Formate <=> dCTP + CO2 + H2O (R11636, EC 1.1.98.6). Catalysed by ribonucleoside-triphosphate reductase (formate): nrdD.
  XTP => Xanthosine 5'-phosphate. XTP + H2O <=> Xanthosine 5'-phosphate + Diphosphate (R02720, EC 3.6.1.66). Catalysed by XTP/dITP diphosphohydrolase: STYK_02980.
  dIDP <=> dITP. ATP + dIDP <=> ADP + dITP (R03530, EC 2.7.4.6). Catalysed by nucleoside-diphosphate kinase: ndk.
  dITP => 2'-Deoxyinosine 5'-phosphate. dITP + H2O <=> 2'-Deoxyinosine 5'-phosphate + Diphosphate (R03531, EC 3.6.1.66). Catalysed by XTP/dITP diphosphohydrolase: STYK_02980.
  Deoxyinosine <=> Hypoxanthine. Deoxyinosine + Orthophosphate <=> Hypoxanthine + 2-Deoxy-D-ribose 1-phosphate (R02748, EC 2.4.2.1). Catalysed by purine-nucleoside phosphorylase: pnp_1; purine-nucleoside phosphorylase: deoD.
  IDP <=> ITP. ATP + IDP <=> ADP + ITP (R00722, EC 2.7.4.6). Catalysed by nucleoside-diphosphate kinase: ndk.
  dAMP <=> dADP. ATP + dAMP <=> ADP + dADP (R01547, EC 2.7.4.3). Catalysed by adenylate kinase: adk.
  Deoxyadenosine <=> Adenine. Deoxyadenosine + Orthophosphate <=> Adenine + 2-Deoxy-D-ribose 1-phosphate (R02557, EC 2.4.2.1). Catalysed by purine-nucleoside phosphorylase: pnp_1; purine-nucleoside phosphorylase: deoD.

Modules complete in this genome
  Adenine ribonucleotide biosynthesis, IMP => ADP,ATP (M00049)
  Guanine ribonucleotide biosynthesis, IMP => GDP,GTP (M00050)
  Pyrimidine ribonucleotide biosynthesis, UMP => UDP/UTP,CDP/CTP (M00052)
  Deoxyribonucleotide biosynthesis, ADP/GDP/CDP/UDP => dATP/dGTP/dCTP/dUTP (M00053)
  Pyrimidine deoxyribonucleotide biosynthesis, UDP => dTTP (M00938)
